# Cardiolipin Biosynthesis CL(10:0/12:0(3-OH)/10:0/12:0(3-OH)) (SMP0658928)

Organism: Pseudomonas aeruginosa
Category: Metabolite Pathway / Metabolic
Propagated by homology from SMP0641362

## Description
Phospholipids are membrane components in E. coli. The major phospholipids of E. coli are phosphatidylethanolamine, phosphatidylglycerol, and cardiolipin. All phospholipids contain sn-glycerol-3-phosphate esterified with fatty acids at the sn-1 and sn-2 positions. The reaction starts from a glycerone phosphate (dihydroxyacetone phosphate) produced in glycolysis. The glycerone phosphate is transformed into an sn-glycerol 3-phosphate (glycerol 3 phosphate) by NADPH-driven glycerol-3-phosphate dehydrogenase. sn-Glycerol 3-phosphate is transformed to a 1-acyl-sn-glycerol 3-phosphate (lysophosphatidic acid). This can be achieved by an sn-glycerol-3-phosphate acyltransferase that interacts either with a long-chain acyl-CoA or with an acyl-[acp]. The 1-acyl-sn-glycerol 3-phosphate is transformed into a 1,2-diacyl-sn-glycerol 3-phosphate (phosphatidic acid) through a 1-acylglycerol-3-phosphate O-acyltransferase. This compound is then converted into a CPD-diacylglycerol through a CTP phosphatidate cytididyltransferase. CPD-diacylglycerol can be transformed either into an L-1-phosphatidylserine or an L-1-phosphatidylglycerol-phosphate through a phosphatidylserine synthase or a phosphatidylglycerophosphate synthase, respectively. The L-1-phosphatidylserine transforms into L-1-phosphatidylethanolamine through a phosphatidylserine decarboxylase. On the other hand, L-1-phosphatidylglycerol-phosphate gets transformed into an L-1-phosphatidyl-glycerol through a phosphatidylglycerophosphatase. These 2 products combine to produce a cardiolipin and an ethanolamine. The L-1 phosphatidyl-glycerol can also interact with cardiolipin synthase resulting in a glycerol and a cardiolipin.